Bacillus_subtilis_subsp._subtilis_str._168_SEED_model (yw595/SEED): Streptomycin biosynthesis
Organism: Bacillus subtilis subsp. subtilis str. 168
5 reactions and 6 genes.
The model file names no subsystems; reactions are grouped by the subsystem or pathway that their identifiers have in BiGG, VMH, KEGG or MetaCyc, so a group may be only a fragment of its pathway.

1. dTTP:alpha-D-glucose-1-phosphate thymidylyltransferase (rxn01675), EC 2.7.7.33
   Glucose-1-phosphate + TTP <-> PPi + dTDPglucose  (cytosol)
   Genes: peg.3789

2. dTDPglucose 4,6-hydro-lyase (rxn01997), EC 4.2.1.46
   dTDPglucose -> H2O + dTDP-4-oxo-6-deoxy-D-glucose  (cytosol)
   Genes: peg.3788

3. 1D-myo-Inositol 3-phosphate phosphahydrolase (rxn00883), EC 3.1.3.25
   H2O + Inositol 3-phosphate -> Phosphate + H+ + L-Inositol  (cytosol)
   Genes: peg.1469

4. myo-Inositol:NAD+ 2-oxidoreductase (rxn00879), EC 1.1.1.18
   NAD + L-Inositol <-> NADH + H+ + 2-Inosose  (cytosol)
   Genes: (peg.3975) or (peg.1084)

5. ATP:D-glucose 6-phosphotransferase (rxn00216), EC 2.7.1.2
   ATP + D-Glucose <-> ADP + D-glucose-6-phosphate  (cytosol)
   Genes: peg.2489